One subsystem of EMBL GEMs Collinsella intestinalis DSM 13280, a genome-scale metabolic model of Collinsella intestinalis DSM 13280: 3 reactions and 3 genes.
The model file names no subsystems; reactions are grouped by the subsystem or pathway that their identifiers have in BiGG, VMH, KEGG or MetaCyc, so a group may be only a fragment of its pathway.

1. Nicotinate-mononucleotide adenylyltransferase, EC 6.3.5.1
   ATP + Deamino-NAD+ + L-Glutamine + H2O → AMP + L-Glutamate + H+ + NAD+ + Diphosphate  (cytosol)
   Genes: WP_006722224.1 or WP_006722865.1

2. Nicotinamide ribonucleotide phosphohydrolase, EC 3.1.3.5
   H2O + NMN → Phosphate + N Ribosylnicotinamide C11H15N2O5  (cytosol)

3. Purine nucleoside phosphorylase, EC 2.4.2.1
   Phosphate + N Ribosylnicotinamide C11H15N2O5 ⇌ H+ + Nicotinamide + Alpha-D-Ribose 1-phosphate  (cytosol)
   Genes: WP_006723973.1

Subsystem: NAD Metabolism